Transport, Inner Membrane in Butyrivibrio hungatei MB2003
Subsystem of EMBL GEMs Butyrivibrio hungatei MB2003, a genome-scale metabolic model of Butyrivibrio hungatei MB2003. It holds 68 reactions and 22 genes.
The model file names no subsystems; reactions are grouped by the subsystem or pathway that their identifiers have in BiGG, VMH, KEGG or MetaCyc, so a group may be only a fragment of its pathway.

- 2-Acyl-sn-glycero-3-phosphoethanolamine (n-C14:0) [periplasm] → 2-Acyl-sn-glycero-3-phosphoethanolamine (n-C14:0) [cytosol]. 2-Acyl-sn-glycero-3-phosphoethanolamine (n-C14:0) transporter via facilitated diffusion (periplasm), no gene assigned.
- 2-Acyl-sn-glycero-3-phosphoethanolamine (n-C14:1) [periplasm] → 2-Acyl-sn-glycero-3-phosphoethanolamine (n-C14:1) [cytosol]. 2-Acyl-sn-glycero-3-phosphoethanolamine (n-C14:1) transporter via facilitated diffusion (periplasm), no gene assigned.
- 2-Acyl-sn-glycero-3-phosphoethanolamine (n-C16:0) [periplasm] → 2-Acyl-sn-glycero-3-phosphoethanolamine (n-C16:0) [cytosol]. 2-Acyl-sn-glycero-3-phosphoethanolamine (n-C16:0) transporter via facilitated diffusion (periplasm), no gene assigned.
- 2-Acyl-sn-glycero-3-phosphoethanolamine (n-C16:1) [periplasm] → 2-Acyl-sn-glycero-3-phosphoethanolamine (n-C16:1) [cytosol]. 2-Acyl-sn-glycero-3-phosphoethanolamine (n-C16:1) transporter via facilitated diffusion (periplasm), no gene assigned.
- 2-Acyl-sn-glycero-3-phosphoethanolamine (n-C18:0) [periplasm] → 2-Acyl-sn-glycero-3-phosphoethanolamine (n-C18:0) [cytosol]. 2-Acyl-sn-glycero-3-phosphoethanolamine (n-C18:0) transporter via facilitated diffusion (periplasm), no gene assigned.
- 2-Acyl-sn-glycero-3-phosphoethanolamine (n-C18:1) [periplasm] → 2-Acyl-sn-glycero-3-phosphoethanolamine (n-C18:1) [cytosol]. 2-Acyl-sn-glycero-3-phosphoethanolamine (n-C18:1) transporter via facilitated diffusion (periplasm), no gene assigned.
- H+ [periplasm] + 3-Oxoadipate [periplasm] ⇌ H+ [cytosol] + 3-Oxoadipate [cytosol]. 3OXOADPt LPAREN pp RPAREN, no gene assigned.
- Phosphoenolpyruvate [cytosol] + N-Acetyl-D-glucosamine [periplasm] → N-Acetyl-D-glucosamine 6-phosphate [cytosol] + Pyruvate [cytosol]. N-Acetyl-D-glucosamine transport via PEP:Pyr PTS  (periplasm), encoded by WP_071177076.1 and WP_071177378.1.
- H+ [periplasm] + Pyruvate [periplasm] ⇌ H+ [cytosol] + Pyruvate [cytosol]. Pyruvate reversible transport via proton symport (periplasm), no gene assigned.
- Acetate [periplasm] + H+ [periplasm] ⇌ Acetate [cytosol] + H+ [cytosol]. Acetate reversible transport via proton symport (periplasm), no gene assigned.
- Adenine [periplasm] + H+ [periplasm] ⇌ Adenine [cytosol] + H+ [cytosol]. Adenine transport via proton symport (reversible) (periplasm), encoded by WP_071177445.1.
- H+ [periplasm] + Butanol [periplasm] ⇌ H+ [cytosol] + Butanol [cytosol]. Butanol transport via proton symport (periplasm), no gene assigned.
- Butyrate (n-C4:0) [periplasm] + H+ [periplasm] ⇌ Butyrate (n-C4:0) [cytosol] + H+ [cytosol]. Butyrate transport via proton symport, reversible (periplasm), no gene assigned.
- CO2 [periplasm] ⇌ CO2 [cytosol]. CO2 transporter via diffusion (periplasm), spontaneous (no gene).
- ATP [cytosol] + H2O [cytosol] + Cu2+ [periplasm] → ADP [cytosol] + Cu2+ [cytosol] + H+ [cytosol] + Phosphate [cytosol]. Copper transport via ABC system (periplasm) (EC 3.6.3.4), encoded by WP_071177201.1 and WP_071177202.1 and WP_071177203.1.
- L-Cysteine [cytosol] → L-Cysteine [periplasm]. L-cysteine export via facilitated transport, encoded by WP_071176654.1.
- Ethanol [periplasm] ⇌ Ethanol [cytosol]. Ethanol reversible transport via diffusion (periplasm), spontaneous (no gene).
- ATP [cytosol] + H2O [cytosol] + Glycerophosphoglycerol [periplasm] → ADP [cytosol] + Glycerophosphoglycerol [cytosol] + H+ [cytosol] + Phosphate [cytosol]. Sn-glycerol-3-phosphoglycerol transport via ABC system (periplasm), no gene assigned.
- ATP [cytosol] + H2O [cytosol] + D-Galactose [periplasm] → ADP [cytosol] + D-Galactose [cytosol] + H+ [cytosol] + Phosphate [cytosol]. D-galactose transport via ABC system (periplasm) (EC 3.6.3.17), encoded by WP_071175742.1 and WP_071175746.1 and WP_071175747.1 and WP_071175748.1.
- D-Galacturonate [periplasm] + H+ [periplasm] ⇌ D-Galacturonate [cytosol] + H+ [cytosol]. D-galacturonate transport via proton symport, reversible (periplasm), no gene assigned.
- Phosphoenolpyruvate [cytosol] + D-Glucose [periplasm] → D-Glucose 6-phosphate [cytosol] + Pyruvate [cytosol]. D-glucose transport via PEP:Pyr PTS (periplasm), encoded by WP_071174998.1 and WP_071177076.1.
- D-Glucuronate [periplasm] + H+ [periplasm] ⇌ D-Glucuronate [cytosol] + H+ [cytosol]. D-glucuronate transport via proton symport, reversible (periplasm), no gene assigned.
- Phosphate [cytosol] + Glycerol 3-phosphate [periplasm] → Glycerol 3-phosphate [cytosol] + Phosphate [periplasm]. Glycerol-3-phosphate : phosphate antiporter (periplasm), no gene assigned.
- Glycerol [cytosol] ⇌ Glycerol [periplasm]. Glycerol transport via channel (periplasm), spontaneous (no gene).
- Guanine [periplasm] + H+ [periplasm] → Guanine [cytosol] + H+ [cytosol]. Guanine transport in via proton symport (periplasm), no gene assigned.
- H2O [periplasm] ⇌ H2O [cytosol]. H2O transport via diffusion (periplasm), encoded by WP_071177285.1 (can also be spontaneous).
- H2 [periplasm] ⇌ H2 [cytosol]. Hydrogen transport diffusion (periplasm), spontaneous (no gene).
- H+ [periplasm] + L-Isoleucine [periplasm] ⇌ H+ [cytosol] + L-Isoleucine [cytosol]. L-isoleucine reversible transport via proton symport (periplasm), no gene assigned.
- L-alanine-L-glutamate [periplasm] + H+ [periplasm] → L-alanine-L-glutamate [cytosol] + H+ [cytosol]. L-alanyl-L-glutamate transport in via proton symport (periplasm), no gene assigned.
- H+ [periplasm] + L-Leucine [periplasm] ⇌ H+ [cytosol] + L-Leucine [cytosol]. L-leucine reversible transport via proton symport (periplasm), no gene assigned.
- H+ [periplasm] + Melibiose [periplasm] → H+ [cytosol] + Melibiose [cytosol]. Melibiose transport in via symport (periplasm), encoded by WP_071174939.1 or WP_071177478.1.
- Methanol [periplasm] ⇌ Methanol [cytosol]. Methanol reversible transport via diffusion (periplasm), spontaneous (no gene).
- Formate [cytosol] + Oxalate [periplasm] ⇌ Oxalate [cytosol] + Formate [periplasm]. Oxalate:Formate antiporter (periplasm), no gene assigned.
- ATP [cytosol] + H2O [cytosol] + 1,2-ditetradecanoyl-sn-glycerol 3-phosphate [cytosol] → ADP [cytosol] + H+ [cytosol] + Phosphate [cytosol] + 1,2-ditetradecanoyl-sn-glycerol 3-phosphate [periplasm]. Phosphatidate transport via ABC system (n-C14:0, periplasm), encoded by WP_071177129.1.
- ATP [cytosol] + H2O [cytosol] + 1,2-dihexadecanoyl-sn-glycerol 3-phosphate [cytosol] → ADP [cytosol] + H+ [cytosol] + Phosphate [cytosol] + 1,2-dihexadecanoyl-sn-glycerol 3-phosphate [periplasm]. Phosphatidate transport via ABC system (n-C16:0, periplasm), encoded by WP_071177129.1.
- ATP [cytosol] + H2O [cytosol] + 1,2-dihexadec-9-enoyl-sn-glycerol 3-phosphate [cytosol] → ADP [cytosol] + H+ [cytosol] + Phosphate [cytosol] + 1,2-dihexadec-9-enoyl-sn-glycerol 3-phosphate [periplasm]. Phosphatidate transport via ABC system (n-C16:1, periplasm), encoded by WP_071177129.1.
- ATP [cytosol] + H2O [cytosol] + 1,2-dioctadecanoyl-sn-glycerol 3-phosphate [cytosol] → ADP [cytosol] + H+ [cytosol] + Phosphate [cytosol] + 1,2-dioctadecanoyl-sn-glycerol 3-phosphate [periplasm]. Phosphatidate transport via ABC system (n-C18:0, periplasm), encoded by WP_071177129.1.
- ATP [cytosol] + H2O [cytosol] + 1,2-dioctadec-11-enoyl-sn-glycerol 3-phosphate [cytosol] → ADP [cytosol] + H+ [cytosol] + Phosphate [cytosol] + 1,2-dioctadec-11-enoyl-sn-glycerol 3-phosphate [periplasm]. Phosphatidate transport via ABC system (n-C18:1, periplasm), encoded by WP_071177129.1.
- ATP [cytosol] + H2O [cytosol] + Phosphatidylethanolamine (didodecanoyl, n-C12:0) [cytosol] → ADP [cytosol] + H+ [cytosol] + Phosphate [cytosol] + Phosphatidylethanolamine (didodecanoyl, n-C12:0) [periplasm]. Phosphatidylethanolamine transport via ABC system (n-C12:0, periplasm), encoded by WP_071177129.1.
- ATP [cytosol] + H2O [cytosol] + Phosphatidylethanolamine (ditetradecanoyl, n-C14:0) [cytosol] → ADP [cytosol] + H+ [cytosol] + Phosphate [cytosol] + Phosphatidylethanolamine (ditetradecanoyl, n-C14:0) [periplasm]. Phosphatidylethanolamine transport via ABC system (n-C14:0, periplasm), encoded by WP_071177129.1.
- ATP [cytosol] + H2O [cytosol] + Phosphatidylethanolamine (ditetradec-7-enoyl, n-C14:1) [cytosol] → ADP [cytosol] + H+ [cytosol] + Phosphate [cytosol] + Phosphatidylethanolamine (ditetradec-7-enoyl, n-C14:1) [periplasm]. Phosphatidylethanolamine transport via ABC system (n-C14:1, periplasm), encoded by WP_071177129.1.
- ATP [cytosol] + H2O [cytosol] + Phosphatidylethanolamine (dihexadecanoyl, n-C16:0) [cytosol] → ADP [cytosol] + H+ [cytosol] + Phosphate [cytosol] + Phosphatidylethanolamine (dihexadecanoyl, n-C16:0) [periplasm]. Phosphatidylethanolamine transport via ABC system (n-C16:0, periplasm), encoded by WP_071177129.1.
- ATP [cytosol] + H2O [cytosol] + Phosphatidylethanolamine (dihexadec-9enoyl, n-C16:1) [cytosol] → ADP [cytosol] + H+ [cytosol] + Phosphate [cytosol] + Phosphatidylethanolamine (dihexadec-9enoyl, n-C16:1) [periplasm]. Phosphatidylethanolamine transport via ABC system (n-C16:1, periplasm), encoded by WP_071177129.1.
- ATP [cytosol] + H2O [cytosol] + Phosphatidylethanolamine (dioctadecanoyl, n-C18:0) [cytosol] → ADP [cytosol] + H+ [cytosol] + Phosphate [cytosol] + Phosphatidylethanolamine (dioctadecanoyl, n-C18:0) [periplasm]. Phosphatidylethanolamine transport via ABC system (n-C18:0, periplasm), encoded by WP_071177129.1.
- ATP [cytosol] + H2O [cytosol] + Phosphatidylethanolamine (dioctadec-11-enoyl, n-C18:1) [cytosol] → ADP [cytosol] + H+ [cytosol] + Phosphate [cytosol] + Phosphatidylethanolamine (dioctadec-11-enoyl, n-C18:1) [periplasm]. Phosphatidylethanolamine transport via ABC system (n-C18:1, periplasm), encoded by WP_071177129.1.
- ATP [cytosol] + H2O [cytosol] + Phosphatidylglycerol (didodecanoyl, n-C12:0) [cytosol] → ADP [cytosol] + H+ [cytosol] + Phosphate [cytosol] + Phosphatidylglycerol (didodecanoyl, n-C12:0) [periplasm]. Phosphatidylglycerol transport via ABC system (n-C12:0, periplasm), encoded by WP_071177129.1.
- ATP [cytosol] + H2O [cytosol] + Phosphatidylglycerol (ditetradecanoyl, n-C14:0) [cytosol] → ADP [cytosol] + H+ [cytosol] + Phosphate [cytosol] + Phosphatidylglycerol (ditetradecanoyl, n-C14:0) [periplasm]. Phosphatidylglycerol transport via ABC system (n-C14:0, periplasm), encoded by WP_071177129.1.
- ATP [cytosol] + H2O [cytosol] + Phosphatidylglycerol (ditetradec-7-enoyl, n-C14:1) [cytosol] → ADP [cytosol] + H+ [cytosol] + Phosphate [cytosol] + Phosphatidylglycerol (ditetradec-7-enoyl, n-C14:1) [periplasm]. Phosphatidylglycerol transport via ABC system (n-C14:1, periplasm), encoded by WP_071177129.1.
- ATP [cytosol] + H2O [cytosol] + Phosphatidylglycerol (dihexadecanoyl, n-C16:0) [cytosol] → ADP [cytosol] + H+ [cytosol] + Phosphate [cytosol] + Phosphatidylglycerol (dihexadecanoyl, n-C16:0) [periplasm]. Phosphatidylglycerol transport via ABC system (n-C16:0, periplasm), encoded by WP_071177129.1.
- ATP [cytosol] + H2O [cytosol] + Phosphatidylglycerol (dihexadec-9-enoyl, n-C16:1) [cytosol] → ADP [cytosol] + H+ [cytosol] + Phosphate [cytosol] + Phosphatidylglycerol (dihexadec-9-enoyl, n-C16:1) [periplasm]. Phosphatidylglycerol transport via ABC system (n-C16:1, periplasm), encoded by WP_071177129.1.
- ATP [cytosol] + H2O [cytosol] + Phosphatidylglycerol (dioctadecanoyl, n-C18:0) [cytosol] → ADP [cytosol] + H+ [cytosol] + Phosphate [cytosol] + Phosphatidylglycerol (dioctadecanoyl, n-C18:0) [periplasm]. Phosphatidylglycerol transport via ABC system (n-C18:0, periplasm), encoded by WP_071177129.1.
- ATP [cytosol] + H2O [cytosol] + Phosphatidylglycerol (dioctadec-11-enoyl, n-C18:1) [cytosol] → ADP [cytosol] + H+ [cytosol] + Phosphate [cytosol] + Phosphatidylglycerol (dioctadec-11-enoyl, n-C18:1) [periplasm]. Phosphatidylglycerol transport via ABC system (n-C18:1, periplasm), encoded by WP_071177129.1.
- ATP [cytosol] + H2O [cytosol] + Phosphatidylglycerophosphate (didodecanoyl, n-C12:0) [cytosol] → ADP [cytosol] + H+ [cytosol] + Phosphate [cytosol] + Phosphatidylglycerophosphate (didodecanoyl, n-C12:0) [periplasm]. Phosphatidylglycerophosphate transport via ABC system (n-C12:0, periplasm), encoded by WP_071177129.1.
- ATP [cytosol] + H2O [cytosol] + Phosphatidylglycerophosphate (ditetradecanoyl, n-C14:0) [cytosol] → ADP [cytosol] + H+ [cytosol] + Phosphate [cytosol] + Phosphatidylglycerophosphate (ditetradecanoyl, n-C14:0) [periplasm]. Phosphatidylglycerophosphate transport via ABC system (n-C14:0, periplasm), encoded by WP_071177129.1.
- ATP [cytosol] + H2O [cytosol] + Phosphatidylglycerophosphate (dihexadecanoyl, n-C16:0) [cytosol] → ADP [cytosol] + H+ [cytosol] + Phosphate [cytosol] + Phosphatidylglycerophosphate (dihexadecanoyl, n-C16:0) [periplasm]. Phosphatidylglycerophosphate transport via ABC system (n-C16:0, periplasm), encoded by WP_071177129.1.
- ATP [cytosol] + H2O [cytosol] + Phosphatidylglycerophosphate (dihexadec-9-enoyl, n-C16:1) [cytosol] → ADP [cytosol] + H+ [cytosol] + Phosphate [cytosol] + Phosphatidylglycerophosphate (dihexadec-9-enoyl, n-C16:1) [periplasm]. Phosphatidylglycerophosphate transport via ABC system (n-C16:1, periplasm), encoded by WP_071177129.1.
- ATP [cytosol] + H2O [cytosol] + Phosphatidylglycerophosphate (dioctadecanoyl, n-C18:0) [cytosol] → ADP [cytosol] + H+ [cytosol] + Phosphate [cytosol] + Phosphatidylglycerophosphate (dioctadecanoyl, n-C18:0) [periplasm]. Phosphatidylglycerophosphate transport via ABC system (n-C18:0, periplasm), encoded by WP_071177129.1.
- ATP [cytosol] + H2O [cytosol] + Phosphatidylglycerophosphate (dioctadec-11-enoyl, n-C18:1) [cytosol] → ADP [cytosol] + H+ [cytosol] + Phosphate [cytosol] + Phosphatidylglycerophosphate (dioctadec-11-enoyl, n-C18:1) [periplasm]. Phosphatidylglycerophosphate transport via ABC system (n-C18:1, periplasm), encoded by WP_071177129.1.
- H+ [periplasm] + Propionate (n-C3:0) [periplasm] → H+ [cytosol] + Propionate (n-C3:0) [cytosol]. H+/Propionate symporter (periplasm), no gene assigned.
- ATP [cytosol] + H2O [cytosol] + D-Ribose [periplasm] → ADP [cytosol] + H+ [cytosol] + Phosphate [cytosol] + D-Ribose [cytosol]. D-ribose transport via ABC system (periplasm) (EC 3.6.3.17), encoded by WP_071176000.1 or (WP_071175742.1 and WP_071175746.1 and WP_071175747.1) or (WP_071175742.1 and WP_071175746.1 and WP_071175747.1 and WP_071175748.1).
- ATP [cytosol] + H2O [cytosol] + Sulfite [periplasm] → ADP [cytosol] + H+ [cytosol] + Phosphate [cytosol] + Sulfite [cytosol]. Sulfite transport via ABC system (periplasm), no gene assigned.
- H+ [periplasm] + Toluene [periplasm] → H+ [cytosol] + Toluene [cytosol]. Toluene transport in via proton symport, no gene assigned.
- H+ [periplasm] + L-Valine [periplasm] ⇌ H+ [cytosol] + L-Valine [cytosol]. L-valine reversible transport via proton symport (periplasm), no gene assigned.
- H+ [periplasm] + L-Xylulose [periplasm] → H+ [cytosol] + L-Xylulose [cytosol]. L-xylulose transport in via proton symport (periplasm), no gene assigned.
- H+ [periplasm] + D Arabinose [periplasm] → H+ [cytosol] + D Arabinose [cytosol]. D-arabinose transport via proton symport (periplasm), no gene assigned.
- H+ [periplasm] + D Arabinose [cytosol] → H+ [cytosol] + D Arabinose [periplasm]. D-arabinose transport via proton antiport (periplasm), encoded by WP_071177456.1.
- ATP [cytosol] + Reduced glutathione [cytosol] + H2O [cytosol] → ADP [cytosol] + H+ [cytosol] + Phosphate [cytosol] + Reduced glutathione [periplasm]. Glutathione export via ABC system (cytoplasm to periplasm), no gene assigned.
- ATP [cytosol] + H2O [cytosol] + Reduced glutathione [periplasm] → ADP [cytosol] + Reduced glutathione [cytosol] + H+ [cytosol] + Phosphate [cytosol]. Reduced glutathione via ABC system (periplasm), encoded by WP_071175071.1 and WP_071175720.1 and WP_071176405.1 and WP_071176406.1.

Genes: WP_071177076.1, WP_071177378.1, WP_071177445.1, WP_071177201.1, WP_071177202.1, WP_071177203.1, WP_071176654.1, WP_071177456.1, WP_071175742.1, WP_071175746.1, WP_071175747.1, WP_071175748.1, WP_071174998.1, WP_071175071.1, WP_071175720.1, WP_071176405.1, WP_071176406.1, WP_071177285.1, WP_071174939.1, WP_071177478.1, WP_071177129.1, WP_071176000.1